One subsystem of blankName (saracardoso/Metabolic_Models), a genome-scale metabolic model of Homo sapiens: 38 reactions and 31 genes.

- H2O + 2 NAD+ + UDP-glucose -> 3 H+ + 2 NADH + UDP-glucuronate in the cytosol. MAR04122 (EC 1.1.1.22), encoded by UGDH. PMID 9737970, 9850599. KEGG R00286; MetaNetX MNXR105063.
- H2O + trehalose -> 2 glucose in the extracellular. MAR04837 (EC 3.2.1.28), encoded by TREH or PGGHG. PMID 5125320, 8222277, 8773341, 9427547. KEGG R00010; MetaNetX MNXR95163. Closed in the default model.
- UDP-glucose -> H+ + UDP + glycogen in the cytosol. MAR09727 (EC 2.4.1.11), encoded by GYS1 or GYS2 or PPP1R3C or PPP1R3B. Closed in the default model.
- H2O + maltodecaose -> fructose + maltononaose in the cytosol. MAR08568 (EC 3.2.1.1), encoded by LYZL1 or AMY1B or AMY1C or AMY1A or AMY2B or AMY2A. MetaNetX MNXR103496.
- 2 H2O + maltononaose -> 2 fructose + maltoheptaose in the cytosol. MAR08570 (EC 3.2.1.1), encoded by LYZL1 or AMY1B or AMY1C or AMY1A or AMY2B or AMY2A. MetaNetX MNXR158862.
- H2O + maltoheptaose -> fructose + maltohexaose in the cytosol. MAR08572 (EC 3.2.1.1), encoded by LYZL1 or AMY1B or AMY1C or AMY1A or AMY2B or AMY2A. MetaNetX MNXR103495.
- H2O + maltohexaose -> fructose + maltopentaose in the cytosol. MAR08574 (EC 3.2.1.1), encoded by LYZL1 or AMY1B or AMY1C or AMY1A or AMY2B or AMY2A. MetaNetX MNXR103491.
- H2O + maltopentaose -> fructose + maltotetraose in the cytosol. MAR08576 (EC 3.2.1.1), encoded by LYZL1 or AMY1B or AMY1C or AMY1A or AMY2B or AMY2A. MetaNetX MNXR103488.
- H2O + maltotetraose -> fructose + maltotriose in the cytosol. MAR08578 (EC 3.2.1.1), encoded by LYZL1 or AMY1B or AMY1C or AMY1A or AMY2B or AMY2A. MetaNetX MNXR103479.
- H2O + maltotriose -> glucose + maltose in the cytosol. MAR08591 (EC 3.2.1.20), encoded by GANC or MGAM. MetaNetX MNXR101619. Closed in the default model.
- H2O + maltose -> 2 fructose in the cytosol. MAR08582 (EC 3.2.1.1), encoded by LYZL1 or AMY1B or AMY1C or AMY1A or AMY2B or AMY2A.
- H2O + maltose -> 2 glucose in the cytosol. MAR08587 (EC 3.2.1.20), encoded by GANC or MGAM. KEGG R00028; MetaNetX MNXR101350. Closed in the default model.
- H2O + maltotriose -> fructose + maltose in the cytosol. MAR08580 (EC 3.2.1.1), encoded by LYZL1 or AMY1B or AMY1C or AMY1A or AMY2B or AMY2A.
- H2O + maltodecaose -> glucose + maltononaose in the extracellular. MAR08569 (EC 3.2.1.1), encoded by LYZL1 or AMY1B or AMY1C or AMY1A or AMY2B or AMY2A. MetaNetX MNXR103497.
- 2 H2O + maltononaose -> 2 glucose + maltoheptaose in the extracellular. MAR08571 (EC 3.2.1.1), encoded by LYZL1 or AMY1B or AMY1C or AMY1A or AMY2B or AMY2A. MetaNetX MNXR158863.
- H2O + maltoheptaose -> glucose + maltohexaose in the extracellular. MAR08573 (EC 3.2.1.1), encoded by LYZL1 or AMY1B or AMY1C or AMY1A or AMY2B or AMY2A. MetaNetX MNXR145626.
- H2O + maltohexaose -> glucose + maltopentaose in the extracellular. MAR08575 (EC 3.2.1.1), encoded by LYZL1 or AMY1B or AMY1C or AMY1A or AMY2B or AMY2A. MetaNetX MNXR101622.
- H2O + maltopentaose -> glucose + maltotetraose in the extracellular. MAR08577 (EC 3.2.1.1), encoded by LYZL1 or AMY1B or AMY1C or AMY1A or AMY2B or AMY2A. MetaNetX MNXR101621.
- H2O + maltotetraose -> glucose + maltotriose in the extracellular. MAR08579 (EC 3.2.1.1), encoded by LYZL1 or AMY1B or AMY1C or AMY1A or AMY2B or AMY2A. MetaNetX MNXR101620.
- H2O + maltotriose -> glucose + maltose in the extracellular. MAR08581 (EC 3.2.1.1), encoded by LYZL1 or AMY1B or AMY1C or AMY1A or AMY2B or AMY2A.
- H2O + maltose -> 2 glucose in the extracellular. MAR03989 (EC 3.2.1.20), encoded by CAPN3 or GAA or GANC or MGAM. PMID 1885588, 2141837, 3128290, 6362728, 7358666. KEGG R00028; MetaNetX MNXR101350. Closed in the default model.
- H2O + maltotriose -> glucose + maltose in the lysosome. MAR08592 (EC 3.2.1.20), encoded by GAA. MetaNetX MNXR101619.
- H2O + maltose -> 2 glucose in the lysosome. MAR08589 (EC 3.2.1.20), encoded by GAA. KEGG R00028; MetaNetX MNXR101350.
- 8 H2O + starch structure 1 -> 8 glucose + starch structure 2 in the extracellular. MAR08583 (EC 3.2.1.3), encoded by MGAM. KEGG R01790; MetaNetX MNXR107171, MNXR95832. Closed in the default model.
- H2O + starch structure 2 -> glucose + maltose in the extracellular. MAR08584 (EC 3.2.1.10), encoded by SI. MetaNetX MNXR102084. Closed in the default model.
- 8 H2O + glycogenin G4G7 -> 8 glucose + Glycogen, Structure 4 (Glycogenin-1,6-{2[1,4-Glc], [1,4-Glc]}) in the extracellular. Alpha-Amylase, Extracellular (Glygn2 -> Glygn4) (EC 3.2.1.1), encoded by (SLC7A9 and SLC3A1) or SLC3A2 or AMY1B or AMY1C or AMY1A or AMY2B or AMY2A. MetaNetX MNXR95833.
- H2O + Glycogen, Structure 4 (Glycogenin-1,6-{2[1,4-Glc], [1,4-Glc]}) -> glucose + Glycogen, Structure 5 (Glycogenin-2[1,4-Glc]) in the extracellular. Oligo-1, 6-Glucosidase (Glygn4 -> Glygn5), Extracellular (EC 3.2.1.10), encoded by SI. MetaNetX MNXR102083. Closed in the default model.
- H2O + trehalose -> 2 glucose in the cytosol. Alpha, Alpha-Trehalase (EC 3.2.1.28), encoded by TREH or PGGHG. MetaNetX MNXR95163. Closed in the default model.
- H2O + UDP-glucose -> 2 H+ + UMP + glucose-1-phosphate in the extracellular. UDPglucose Pyrophosphohydrolase (EC 3.6.1.45), encoded by ENPP3 or ENPP1. PMID 11579996, 11946484, 12429023, 12846830, 1315502, 2822037, 2848456, 3001038, 4403504, 7532398, 7860751, 8001561. MetaNetX MNXR105070.
- glycogenin + 8 UDP-glucose -> glycogenin G8 + 8 H+ + 8 UDP in the cytosol. MAR05395 (EC 2.4.1.186), encoded by GYG2 or GYG1. PMID 12133002, 4475632, 5810070. KEGG R03681.
- glycogenin G8 + 3 UDP-glucose -> glycogenin G11 + 3 H+ + 3 UDP in the cytosol. MAR05396 (EC 2.4.1.11), encoded by GYG2 or GYS1 or GYS2 or GYG1. PMID 12133002, 4475632, 5810070. MetaNetX MNXR100244.
- glycogenin G11 -> glycogenin G4G7 in the cytosol. MAR05397 (EC 2.4.1.18), encoded by GBE1. PMID 12133002, 4475632, 5810070. MetaNetX MNXR100154.
- glycogenin G4G7 + 3 Pi -> 3 glucose-1-phosphate + glycogenin G4G4 in the cytosol. MAR05398 (EC 2.4.1.1), encoded by PYGM or PYGL or PYGB. PMID 12133002, 4475632, 5810070. MetaNetX MNXR100265.
- 1,3-bisphospho-D-glycerate + glucose-1-phosphate -> 3-phospho-D-glycerate + glucose-1,6-bisphosphate in the cytosol. MAR08585 (EC 2.7.1.106), encoded by PGM2L1. Rhea 16770, 16769; KEGG R01660; MetaNetX MNXR107111.
- glycogenin G4G4 -> glycogenin G7G1 in the cytosol. MAR05399 (EC 2.4.1.25), encoded by AGL. PMID 12133002, 4475632, 5810070. MetaNetX MNXR105467.
- glycogenin G7G1 + H2O -> glucose + glycogenin G7 in the cytosol. MAR05400 (EC 3.2.1.33), encoded by AGL. PMID 12133002, 4475632, 5810070. MetaNetX MNXR105468.
- glycogenin G7 + 7 Pi -> 7 glucose-1-phosphate + glycogenin in the cytosol. MAR05401 (EC 2.4.1.1), encoded by PYGM or PYGL or PYGB. PMID 12133002, 4475632, 5810070.
- glycogenin G4G4 + H2O -> glucose + glycogenin G7 in the cytosol. Glycogen Debranching Enzyme (EC 3.2.1.33), encoded by AGL. PMID 1374391. MetaNetX MNXR100242.

Genes: CAPN3, GAA, GANC, MGAM, UGDH, TREH, PGGHG, GYG2, GYG1, GYS1, GYS2, PPP1R3C, PPP1R3B, GBE1, PYGM, PYGL, PYGB, AGL, LYZL1, AMY1B, AMY1C, AMY1A, AMY2B, AMY2A, SI, PGM2L1, SLC7A9, SLC3A1, SLC3A2, ENPP3, ENPP1

Subsystem: Starch and sucrose metabolism